Galactose metabolism in Peptostreptococcus russellii Calf135
Subsystem of EMBL GEMs Peptostreptococcus russellii Calf135, a genome-scale metabolic model of Peptostreptococcus russellii Calf135. It holds 5 reactions and 2 genes.
The model file names no subsystems; reactions are grouped by the subsystem or pathway that their identifiers have in BiGG, VMH, KEGG or MetaCyc, so a group may be only a fragment of its pathway.

1. 6-phospho-beta-galactosidase
   H2O + Lactose-6-phosphate → D-Glucose + D-Galactose 6-phosphate  (cytosol)
   Genes: WP_091975195.1

2. Galactose-6-phosphate isomerase
   D-Galactose 6-phosphate ⇌ D-Tagatose 6-phosphate  (cytosol)

3. Galactose 1 phosphate uridylyltransferase, EC 2.7.7.64
   Alpha-D-Galactose 1-phosphate + H+ + UTP ⇌ Diphosphate + UDPgalactose  (cytosol)
   Genes: WP_091973805.1

4. Beta-glucuronidase (tryptophanyl)
   H2O + Tryptophanyl-beta-D-glucuronide → D-Glucuronate + H+ + L-Tryptophan  (cytosol)

5. Glucuronosyltransferase (tryptophanyl)
   L-Tryptophan + UDP-D-glucuronate ⇌ UDP + Tryptophanyl-beta-D-glucuronide  (cytosol)

Genes: WP_091975195.1, WP_091973805.1